Fructose and mannose metabolism in Streptococcus agalactiae GB00911
Subsystem of AGORA2 Streptococcus agalactiae GB00911, a genome-scale metabolic model of Streptococcus agalactiae GB00911, version 2.01. It holds 17 reactions and 28 genes.

reaction | equation | compartment | EC | gene rule | PMID
ETLPT: ATP:erythritol 4-phosphotransferase | ATP + Erythritol <=> ADP + D-Erythritol 4-phosphate | cytosol | - | glpK or SAG0356_RS113385 | -
FBP26: Fructose-2, 6-Bisphosphate 2-Phosphatase | beta-D-fructofuranose 2,6-bisphosphate(4-) + H2O => D-Fructose 6-phosphate + phosphate | cytosol | 3.1.3.46 | SAG0356_RS119995 | -
ADP1P: ADP:D-fructose-6-phosphate 1-phosphotransferase | ADP + D-Fructose 6-phosphate <=> AMP + D-Fructose 1,6-bisphosphate + H+ | cytosol | - | SAG0356_RS118325 or WP_000065860.1 | -
ITPF6PT: ITP:D-fructose-6-phosphate 1-phosphotransferase | D-Fructose 6-phosphate + ITP(3-) <=> D-Fructose 1,6-bisphosphate + H+ + IDP(3-) | cytosol | - | SAG0356_RS112340 | -
F6PE4PL: D-Fructose-6-phosphate D-erythrose-4-phosphate-lyase | D-Fructose 6-phosphate + phosphate => Acetyl phosphate + D-Erythrose 4-phosphate + H2O | cytosol | 4.1.2.22 | SAG0356_RS112205 | -
MAN6PI: Mannose-6-Phosphate Isomerase | D-Mannose 6-phosphate <=> D-Fructose 6-phosphate | cytosol | 5.3.1.8 | SAG0356_RS116890 or WP_001294263.1 or SAG0356_RS117055 | -
r0191: UTP:D-Fructose-6-Phosphate 1-Phosphotransferase | D-Fructose 6-phosphate + UTP => D-Fructose 1,6-bisphosphate + H+ + UDP | cytosol | - | SAG0356_RS112340 | -
FK: Fucokinase | ATP + L-fucose => ADP + L-Fucose 1-phosphate + H+ | cytosol | 2.7.1.52 | SAG0356_RS119925 or WP_000640758.1 | -
MANA4: Alpha-galactosidase (EC 3.2.1.22) | H2O + mannotriose (beta-1,4) <=> D-Galactose + Melibiose | cytosol | 3.2.1.22 | WP_001122132.1 or SAG0356_RS110660 | -
RMPA: Rhamnulose-1-phosphate aldolase | L-Rhamnulose 1-phosphate <=> Dihydroxyacetone phosphate + (S)-lactaldehyde | cytosol | 4.1.2.19 | (WP_000221976.1 or SAG0356_RS110620) or SAG0356_RS112205 | -
FBA2: D-Fructose 1-Phosphate D-Glyceraldehyde-3-Phosphate-Lyase | D-Fructose 1-phosphate <=> Dihydroxyacetone phosphate + D-Glyceraldehyde | cytosol | 4.1.2.13 | SAG0356_RS118285 | -
TRIOK: Triokinase | ATP + D-Glyceraldehyde => ADP + Glyceraldehyde 3-phosphate + H+ | cytosol | 2.7.1.28 | WP_000869897.1 or SAG0356_RS119100 or SAG0356_RS0110570 or SAG0356_RS112880 | -
SCALDOR: salicylaldehyde:NAD+ oxidoreductase | H2O + NAD+ + Salicylaldehyde <=> 2 H+ + NADH + Salicylic acid, o-Hydroxybenzoic acid | cytosol | - | WP_000542446.1 or SAG0356_RS115325 | -
XYLI2: xylose isomerase | D-glucose <=> D-Fructose | cytosol | 5.3.1.5 | SAG0356_RS118130 or QOR44_RS02235 | -
HEX7: Hexokinase (D-Fructose:ATP) | ATP + D-Fructose => ADP + D-Fructose 6-phosphate + H+ | cytosol | 2.7.1.1, 2.7.1.4 | SAG0356_RS116885 or WP_000164268.1 | -
KHK: Ketohexokinase | ATP + D-Fructose => ADP + D-Fructose 1-phosphate + H+ | cytosol | 2.7.1.3 | SAG0356_RS114925 | -
r0612: UTP:D-Tagatose 6-phosphate 1-phosphotransferase | D-Tagatose 6-phosphate + UTP <=> H+ + D-Tagatose 1,6-biphosphate + UDP | cytosol | - | SAG0356_RS112340 | -

Genes: SAG0356_RS118325, WP_000065860.1, glpK, SAG0356_RS113385, SAG0356_RS112205, SAG0356_RS118285, SAG0356_RS119995, SAG0356_RS119925, WP_000640758.1, SAG0356_RS116885, WP_000164268.1, SAG0356_RS112340, SAG0356_RS114925, SAG0356_RS116890, WP_001294263.1, SAG0356_RS117055, WP_001122132.1, SAG0356_RS110660, WP_000221976.1, SAG0356_RS110620, WP_000542446.1, SAG0356_RS115325, WP_000869897.1, SAG0356_RS119100, SAG0356_RS0110570, SAG0356_RS112880, SAG0356_RS118130, QOR44_RS02235